AGORA2 Staphylococcus aureus M0340: Pyrimidine synthesis
Organism: Staphylococcus aureus M0340
23 reactions and 14 genes.

1. Carbamoyl-Phosphate Synthase (Glutamine-Hydrolysing), EC 6.3.5.5
   2 ATP + L-glutamine + Water + Bicarbonate => 2 ADP + Carbamoyl phosphate + L-glutamate + 2 proton + hydrogenphosphate  (cytosol)
   Genes: 1157024.3.1863_4.peg or 1157024.3.1864_1.peg

2. aspartate carbamoyltransferase, EC 2.1.3.2
   L-aspartate + Carbamoyl phosphate => N-Carbamoyl-L-aspartate + proton + hydrogenphosphate  (cytosol)
   Genes: 1157024.3.1861_5.peg

3. Dihydroorotase, EC 3.5.2.3
   (S)-dihydroorotate + Water <=> N-Carbamoyl-L-aspartate + proton  (cytosol)
   Genes: 1157024.3.1862_6.peg

4. CTP Synthase (Glutamine), EC 6.3.4.2
   ATP + L-glutamine + Water + UTP => ADP + CTP + L-glutamate + 2 proton + hydrogenphosphate  (cytosol)
   Genes: 1157024.3.87_19.peg

5. dihydoorotic acid dehydrogenase (quinone8), EC 1.3.5.2
   (S)-dihydroorotate + Ubiquinone-8 => Orotate + Ubiquinol-8  (cytosol)
   Genes: 1157024.3.555_7.peg

6. Orotidine-5-phosphate pyrophosphate phosphoribosyltransferase, EC 2.4.2.10
   Orotate + 5-Phospho-alpha-D-ribose 1-diphosphate => Orotidine 5-phosphate + Diphosphate  (cytosol)
   Genes: 1157024.3.1867_13.peg

7. Orotidine-5-Phosphate Decarboxylase, EC 4.1.1.23
   proton + Orotidine 5-phosphate => Carbon dioxide + UMP  (cytosol)
   Genes: 1157024.3.1866_14.peg

8. dihydroorotic acid (menaquinone-8), EC 1.3.5.2
   (S)-dihydroorotate + Menaquinone 8 => Menaquinol 8 + Orotate  (cytosol)
   Genes: 1157024.3.555_7.peg

9. Uridine Kinase (ATP:Uridine), EC 2.7.1.213, 2.7.1.48
   ATP + Uridine => ADP + proton + UMP  (cytosol)
   Genes: SYQ_RS15690

10. cytidine kinase (dCTP:Cytidine), EC 2.7.1.48
   Cytidine + dCTP => CMP + dCDP + proton  (cytosol)
   Genes: SYQ_RS15690

11. cytidine kinase (dUTP:Cytidine), EC 2.7.1.48
   Cytidine + dUTP => CMP + dUDP + proton  (cytosol)
   Genes: SYQ_RS15690

12. cytidine kinase (dATP:Cytidine), EC 2.7.1.48
   Cytidine + dATP => CMP + dADP + proton  (cytosol)
   Genes: SYQ_RS15690

13. cytidine kinase (dGTP:Cytidine), EC 2.7.1.48
   Cytidine + dGTP => CMP + dGDP + proton  (cytosol)
   Genes: SYQ_RS15690

14. cytidine kinase (dTTP:Cytidine), EC 2.7.1.48
   Cytidine + dTTP => CMP + dTDP + proton  (cytosol)
   Genes: SYQ_RS15690

15. uridine kinase (GTP:Uridine), EC 2.7.1.48
   GTP + Uridine => GDP + proton + UMP  (cytosol)
   Genes: SYQ_RS15690

16. uridine kinase (ITP:Uridine), EC 2.7.1.48
   ITP(3-) + Uridine => proton + IDP(3-) + UMP  (cytosol)
   Genes: SYQ_RS15690

17. uridine kinase (UTP:Uridine), EC 2.7.1.48
   Uridine + UTP => proton + UDP + UMP  (cytosol)
   Genes: SYQ_RS15690

18. uridine kinase (dCTP:Uridine), EC 2.7.1.48
   dCTP + Uridine => dCDP + proton + UMP  (cytosol)
   Genes: SYQ_RS15690

19. uridine kinase (dUTP:Uridine), EC 2.7.1.48
   dUTP + Uridine => dUDP + proton + UMP  (cytosol)
   Genes: SYQ_RS15690

20. uridine kinase (dATP:Uridine), EC 2.7.1.48
   dATP + Uridine => dADP + proton + UMP  (cytosol)
   Genes: SYQ_RS15690

21. uridine kinase (dGTP:Uridine), EC 2.7.1.48
   dGTP + Uridine => dGDP + proton + UMP  (cytosol)
   Genes: SYQ_RS15690

22. uridine kinase (dTTP:Uridine), EC 2.7.1.48
   dTTP + Uridine => dTDP + proton + UMP  (cytosol)
   Genes: SYQ_RS15690

23. yUMP synthetase, EC 4.2.1.70
   alpha-D-Ribose 5-phosphate + uracil <=> Water + Pseudouridine 5-phosphate  (cytosol)
   Genes: (SYQ_RS04220 and SYQ_RS13565) or (SYQ_RS13160 and unknown genes and SYQ_RS16425 and SYQ_RS15100)

Genes: 1157024.3.1861_5.peg, 1157024.3.1863_4.peg, 1157024.3.1864_1.peg, 1157024.3.87_19.peg, 1157024.3.555_7.peg, 1157024.3.1862_6.peg, 1157024.3.1866_14.peg, 1157024.3.1867_13.peg, SYQ_RS15690, SYQ_RS04220, SYQ_RS13565, SYQ_RS13160, SYQ_RS16425, SYQ_RS15100